Methylglyoxal Metabolism in an organism or community that the file does not name
Subsystem of ModelinRefCondition_mercppyr_c (bgoli/cbmpy-dev), a genome-scale metabolic model of an organism or community that the file does not name. It holds 3 reactions.
The model file names no subsystems; reactions are grouped by the subsystem or pathway that their identifiers have in BiGG, VMH, KEGG or MetaCyc, so a group may be only a fragment of its pathway.

reaction | equation | compartment | EC | gene rule | PMID
MGSA: methylglyoxal synthase | Dihydroxyacetone phosphate -> Phosphate + Methylglyoxal | cytosol | 4.2.3.3 | - | -
LGTHL: lactoylglutathione lyase | Reduced glutathione + Methylglyoxal <-> (R)-S-Lactoylglutathione | cytosol | 4.4.1.5 | - | -
GLYOX: hydroxyacylglutathione hydrolase | H2O + (R)-S-Lactoylglutathione -> H+ + Reduced glutathione + D-Lactate | cytosol | 3.1.2.6 | - | -